One subsystem of AGORA2 Escherichia coli O157 H7 str EC536, a genome-scale metabolic model of Escherichia coli O157 H7 str EC536, version 2.01: 76 reactions and 46 genes.

reaction | equation | compartment | EC | gene rule | PMID
2,3-Cyclic UMP 3-nucleotidohydrolase | 2,3-cyclic UMP(1-) + H2O => 3-UMP(2-) + H+ | cytosol | 3.1.4.16 | EC536_RS0117360 | -
2,3-Cyclic CMP 3-nucleotidohydrolase | 2,3-Cyclic CMP + H2O => 3-cmp + H+ | cytosol | 3.1.4.16 | EC536_RS0117360 | -
2,3-Cyclic AMP 3-nucleotidohydrolase | 2,3-Cyclic AMP + H2O => 3-AMP(2-) + H+ | cytosol | 3.1.4.16 | EC536_RS0117360 | -
2,3-Cyclic GMP 3-nucleotidohydrolase | 2,3-Cyclic GMP + H2O => 3-GMP + H+ | cytosol | 3.1.4.16 | EC536_RS0117360 | -
Adenylate Kinase | AMP + ATP <=> 2 ADP | cytosol | 2.7.4.3 | 702436.3.3269_17.peg | -
adenylate kinase (Inorganic triphosphate) | AMP + triphosphate(5-) <=> ADP + Diphosphate | cytosol | 2.7.4.3 | EC536_RS0117470 | -
Adentylate Kinase (GTP) | AMP + GTP <=> ADP + GDP | cytosol | 2.7.4.10, 2.7.4.4 | 702436.3.3269_17.peg | -
Adenylate Cyclase | ATP => 3,5-cyclic AMP(1-) + Diphosphate | cytosol | 4.6.1.1 | (EC536_RS0101750 or EC536_RS0125890) or (EC536_RS0125890 or EC536_RS0101750) | -
AMP nucleosidase | AMP + H2O => Adenine + alpha-D-Ribose 5-phosphate | cytosol | 3.2.2.4 | EC536_RS0104800 | -
adenine deaminase | Adenine + H2O + H+ => Hypoxanthine + Ammonium | cytosol | 3.5.4.2 | EC536_RS0112045 | -
hypoxanthine dehydrogenase | H2O + Hypoxanthine + NAD+ => H+ + NADH + Xanthine | cytosol | 1.17.1.4 | EC536_RS0100645 or EC536_RS0107970 or EC536_RS0107975 or EC536_RS0107980 | -
Purine-Nucleoside Phosphorylase (Xanthosine) | phosphate + xanthosine <=> alpha-D-Ribose 1-phosphate + Xanthine | cytosol | 2.4.2.-, 2.4.2.1 | EC536_RS0116640 | -
Purine-Nucleoside Phosphorylase (Adenosine) | Adenosine + phosphate <=> Adenine + alpha-D-Ribose 1-phosphate | cytosol | 2.4.2.1 | EC536_RS0116640 | -
Ap4A hydrolase | P(1),P(4)-bis(5-adenosyl) tetraphosphate(4-) + H2O => 2 ADP + 2 H+ | cytosol | 3.6.1.41 | EC536_RS0103860 | -
3, 5-Bisphosphate Nucleotidase | H2O + adenosine 3,5-bismonophosphate(4-) => AMP + phosphate | cytosol | 3.1.3.7, 3.1.3.97 | EC536_RS0117355 | -
ATPcytidine 5-Phosphotransferase | ATP + Cytidine => ADP + CMP + H+ | cytosol | 2.7.1.213, 2.7.1.48 | EC536_RS0104275 | -
cytidine kinase (GTP) | Cytidine + GTP => CMP + GDP + H+ | cytosol | 2.7.1.213, 2.7.1.48 | EC536_RS0104275 | -
Cytidylate Kinase (CMP) | ATP + CMP <=> ADP + CDP | cytosol | 2.7.4.14, 2.7.4.25 | EC536_RS0114450 | -
adenylate kinase (CTP) | AMP + CTP <=> ADP + CDP | cytosol | - | 702436.3.3269_17.peg | -
Nucleoside-Diphosphate Kinase (ATP:CDP) | ATP + CDP <=> ADP + CTP | cytosol | 2.7.4.6 | EC536_RS0125280 | -
dCTP deaminase | CTP + H2O + H+ => Ammonium + UTP | cytosol | 3.5.4.13 | EC536_RS0104280 | -
CTP Synthase (NH3) | ATP + Ammonium + UTP => ADP + CTP + 2 H+ + phosphate | cytosol | 6.3.4.2 | EC536_RS0107420 | -
ribonucleoside-triphosphate reductase (CTP) | CTP + Reduced thioredoxin => dCTP + H2O + Oxidized thioredoxin | cytosol | 1.17.4.2 | EC536_RS0117240 | -
adenylate kinase (dCTP) | AMP + dCTP <=> ADP + dCDP | cytosol | - | 702436.3.3269_17.peg | -
Cytidylate Kinase (dCMP) | ATP + dCMP <=> ADP + dCDP | cytosol | 2.7.4.13, 2.7.4.14, 2.7.4.25 | EC536_RS0114450 | -
Nucleoside-Diphosphate Kinase (ATP:dCDP) | ATP + dCDP <=> ADP + dCTP | cytosol | 2.7.4.6 | EC536_RS0125280 | -
dCTP deaminase | dCTP + H2O + H+ => dUTP + Ammonium | cytosol | 3.5.4.13 | EC536_RS0104280 | -
adenylate kinase (dUTP) | AMP + dUTP <=> ADP + dUDP | cytosol | - | 702436.3.3269_17.peg | -
Nucleoside-Diphosphate Kinase (ATP:dUDP) | ATP + dUDP <=> ADP + dUTP | cytosol | 2.7.4.6 | EC536_RS0125280 | -
UTPcytidine 5-phosphotransferase | Cytidine + UTP => CMP + H+ + UDP | cytosol | 2.7.1.48 | EC536_RS0104275 | -
Nucleoside-Diphosphate Kinase (ATP:UDP) | ATP + UDP <=> ADP + UTP | cytosol | 2.7.4.6 | 702436.3.4780_16.peg | -
ribonucleoside-triphosphate reductase (UTP) | Reduced thioredoxin + UTP => dUTP + H2O + Oxidized thioredoxin | cytosol | 1.17.4.2 | EC536_RS0117240 | -
Uridine triphosphate:AMP phosphotransferase | AMP + UTP <=> ADP + UDP | cytosol | 2.7.4.10 | 702436.3.3269_17.peg | -
Ribonucleoside-Diphosphate Reductase (CDP) | CDP + Reduced thioredoxin => dCDP + H2O + Oxidized thioredoxin | cytosol | 1.17.4.1 | EC536_RS0120420 or (EC536_RS0124860 and EC536_RS0124855 and EC536_RS0124865) or EC536_RS0110935 | -
Deoxyguanylate Kinase (dGMP:ATP) | ATP + dGMP <=> ADP + dGDP | cytosol | 2.7.4.12, 2.7.4.13, 2.7.4.8 | EC536_RS0105850 or EC536_RS0112780 | -
adenylate kinase (dGTP) | AMP + dGTP <=> ADP + dGDP | cytosol | - | 702436.3.3269_17.peg | -
Nucleoside-Diphosphate Kinase (ATP:dGDP) | ATP + dGDP <=> ADP + dGTP | cytosol | 2.7.4.6 | EC536_RS0125280 | -
Deoxyuridine Kinase (ATP:Deoxyuridine) | ATP + Deoxyuridine => ADP + dUMP + H+ | cytosol | 2.7.1.145, 2.7.1.21 | EC536_RS0115715 | -
Thymidylate Synthase | dUMP + 5,10-Methylenetetrahydrofolate => 7,8-Dihydrofolate + dTMP | cytosol | 2.1.1.45 | 702436.3.1450_20.peg | -
DTMP Kinase | ATP + dTMP => ADP + dTDP | cytosol | 2.7.4.12, 2.7.4.13, 2.7.4.9 | EC536_RS0124255 | -
adenylate kinase (dTTP) | AMP + dTTP <=> ADP + dTDP | cytosol | - | 702436.3.3269_17.peg | -
Nucleoside-Diphosphate Kinase (ATP:dTDP) | ATP + dTDP <=> ADP + dTTP | cytosol | 2.7.4.6 | EC536_RS0125280 | -
Deoxyuridine Phosphorylase | Deoxyuridine + phosphate <=> 2-Deoxy-D-ribose 1-phosphate + uracil | cytosol | 2.4.2.1, 2.4.2.2, 2.4.2.3, 2.4.2.4 | EC536_RS0116640 | -
guanosine-5-triphosphate,3-diphosphate diphosphatase | Guanosine 3-diphosphate 5-triphosphate + H2O => H+ + phosphate + Guanosine 3,5-bis(diphosphate) | cytosol | 3.6.1.40 | EC536_RS0104920 | -
guanosine-3,5-bis(diphosphate) 3-diphosphatase | H2O + Guanosine 3,5-bis(diphosphate) => GDP + Diphosphate | cytosol | 3.1.7.2 | EC536_RS0112770 or EC536_RS0107440 | -
Inosine hydrolase | H2O + Inosine => Hypoxanthine + D-ribose | cytosol | 3.2.2.8 | EC536_RS0111280 or EC536_RS0103740 | -
Nucleoside-Diphosphate Kinase (ATP:GDP) | ATP + GDP <=> ADP + GTP | cytosol | 2.7.4.6 | EC536_RS0125280 | -
5-Nucleotidase (dAMP) | dAMP(2-) + H2O => 2-deoxyadenosine + phosphate | cytosol | 3.1.3.5, 3.1.3.89 | EC536_RS0106785 | -
Deoxyadenosine Deaminase | 2-deoxyadenosine + H2O + H+ => Deoxyinosine + Ammonium | cytosol | 3.5.4.4 | EC536_RS0112495 | -
5-Nucleotidase (AMP) | AMP + H2O => Adenosine + phosphate | cytosol | 3.1.3.5 | EC536_RS0106785 | -
5-Nucleotidase (dGMP) | dGMP + H2O => Deoxyguanosine + phosphate | cytosol | 3.1.3.5, 3.1.3.89 | EC536_RS0106785 | -
Ribonucleoside-Diphosphate Reductase (ADP) | ADP + Reduced thioredoxin => dADP + H2O + Oxidized thioredoxin | cytosol | 1.17.4.1 | EC536_RS0120420 or (EC536_RS0124855 and EC536_RS0124860 and EC536_RS0124865) or EC536_RS0110935 | -
adenylate kinase (dATP) | AMP + dATP <=> ADP + dADP | cytosol | - | 702436.3.3269_17.peg | -
guanylate kinase (GMPdATP) | dATP + GMP <=> dADP + GDP | cytosol | 2.7.4.8 | EC536_RS0105850 or EC536_RS0112780 | -
Nucleoside-Diphosphate Kinase (ATP:dADP) | ATP + dADP <=> ADP + dATP | cytosol | 2.7.4.6 | EC536_RS0125280 | -
ATP:AMP Phosphotransferase Ec:2.7.4.11 | ATP + dAMP(2-) <=> ADP + dADP | cytosol | 2.7.4.11 | EC536_RS0117470 | -
Ribonucleoside-Diphosphate Reductase (GDP) | GDP + Reduced thioredoxin => dGDP + H2O + Oxidized thioredoxin | cytosol | 1.17.4.1 | EC536_RS0120420 or (EC536_RS0124865 and EC536_RS0124860 and EC536_RS0124855) or EC536_RS0110935 | -
Ribonucleoside-Diphosphate Reductase (UDP) | Reduced thioredoxin + UDP => dUDP + H2O + Oxidized thioredoxin | cytosol | 1.17.4.1 | EC536_RS0120420 or (EC536_RS0124865 and EC536_RS0124860 and EC536_RS0124855) or EC536_RS0110935 | -
ribonucleoside-triphosphate reductase (ATP) | ATP + Reduced thioredoxin => dATP + H2O + Oxidized thioredoxin | cytosol | 1.17.4.2 | EC536_RS0117240 | -
ribonucleoside-triphosphate reductase (GTP) | GTP + Reduced thioredoxin => dGTP + H2O + Oxidized thioredoxin | cytosol | 1.17.4.2 | EC536_RS0117240 | -
Sulfate Adenylyltransferase | ATP + H+ + sulfate => 5-adenylyl sulfate(2-) + Diphosphate | cytosol | 2.7.7.4 | 702436.3.1365_9.peg or 702436.3.1366_10.peg | -
Adenylyl-Sulfate Kinase | 5-adenylyl sulfate(2-) + ATP => ADP + H+ + Phosphoadenosine phosphosulfate | cytosol | 2.7.1.25 | 702436.3.1364.peg | -
Thymidine Kinase (ATP:Thymidine) | ATP + Thymidine => ADP + dTMP + H+ | cytosol | 2.7.1.145, 2.7.1.21 | EC536_RS0115715 | -
UMP Kinase | ATP + UMP <=> ADP + UDP | cytosol | 2.7.4.14, 2.7.4.22, 2.7.4.4 | - | -
Adenylosuccinate Synthase | L-aspartate + GTP + IMP => N6-(1,2-Dicarboxyethyl)-AMP + GDP + 2 H+ + phosphate | cytosol | 6.3.4.4 | 702436.3.998.peg | -
ITPcytidine 5-phosphotransferase | Cytidine + ITP(3-) => CMP + H+ + IDP(3-) | cytosol | 2.7.4.14 | EC536_RS0114450 | -
Nucleoside-Diphosphate Kinase (ATP:IDP) | ATP + IDP(3-) <=> ADP + ITP(3-) | cytosol | 2.7.4.6 | EC536_RS0125280 | -
Guanylate Kinase (GMP:ATP) | ATP + GMP <=> ADP + GDP | cytosol | 2.7.4.8 | EC536_RS0112780 or EC536_RS0105850 | -
GMP Reductase | GMP + 2 H+ + NADPH => IMP + NADP+ + Ammonium | cytosol | 1.7.1.7 | 702436.3.1713.peg | -
IMP Dehydrogenase | H2O + IMP + NAD+ => H+ + NADH + Xanthosine 5-phosphate | cytosol | 1.1.1.205 | 702436.3.4792_19.peg | -
GMP Synthase | ATP + L-glutamine + H2O + Xanthosine 5-phosphate => AMP + L-glutamate + GMP + 2 H+ + Diphosphate | cytosol | 6.3.5.2 | 702436.3.4791_17.peg | -
5-Nucleotidase (GMP) | GMP + H2O => Guanosine + phosphate | cytosol | 3.1.3.5 | EC536_RS0106785 | -
Guanosine ribohydrolase | Guanosine + H2O => Guanine + D-ribose | cytosol | 3.2.2.1 | EC536_RS0111280 or EC536_RS0103740 | -
guanosine kinase | ATP + Guanosine => ADP + GMP + H+ | cytosol | 2.7.1.73 | EC536_RS0117455 | -
5-Nucleotidase (XMP) | H2O + Xanthosine 5-phosphate => phosphate + xanthosine | cytosol | 3.1.3.5 | EC536_RS0106785 | -
Xanthosine hydrolase | H2O + xanthosine => D-ribose + Xanthine | cytosol | 3.2.2.8 | EC536_RS0111280 or EC536_RS0103740 | -

Genes: EC536_RS0117360, EC536_RS0112045, 702436.3.3269_17.peg, EC536_RS0117470, EC536_RS0101750, EC536_RS0125890, 702436.3.1364.peg, 702436.3.998.peg, EC536_RS0104800, EC536_RS0103860, EC536_RS0117355, EC536_RS0107420, EC536_RS0104275, EC536_RS0114450, EC536_RS0112495, EC536_RS0104280, EC536_RS0105850, EC536_RS0112780, EC536_RS0124255, EC536_RS0115715, EC536_RS0116640, 702436.3.1713.peg, 702436.3.4791_17.peg, EC536_RS0111280, EC536_RS0103740, EC536_RS0117455, EC536_RS0104920, EC536_RS0100645, EC536_RS0107970, EC536_RS0107975, EC536_RS0107980, 702436.3.4792_19.peg, EC536_RS0125280, 702436.3.4780_16.peg, EC536_RS0106785, EC536_RS0112770, EC536_RS0107440, EC536_RS0120420, EC536_RS0124855, EC536_RS0124860, EC536_RS0124865, EC536_RS0110935, EC536_RS0117240, 702436.3.1365_9.peg, 702436.3.1366_10.peg, 702436.3.1450_20.peg

Subsystem: Nucleotide interconversion